AGORA2 Escherichia coli KTE9: Unassigned
Organism: Escherichia coli KTE9
5 reactions and 7 genes.

1. Propanoate:CoA ligase (AMP-forming) irreversible (r0318i)
   ATP + proton + Propionate => Propinol adenylate + Diphosphate  (cytosol)
   Genes: WP_001577534.1 or WCK_RS20990

2. Propinol Adenylate:Coa Ligase (AMP-Forming) Ec:6.2.1.17 Ec:6.2.1.1 (r0220)
   Propinol adenylate + Coenzyme A <=> AMP + proton + Propanoyl-CoA  (cytosol)
   Genes: WCK_RS20990 or WP_001577534.1

3. ATP:(R)-Glycerate 3-Phosphotransferase Ec:2.7.1.31 (r0339)
   ATP + D-glycerate => 3-Phospho-D-glycerate + ADP + proton  (cytosol)
   Genes: WCK_RS16910 or (WCK_RS11045 or WP_001578423.1 or WCK_RS07185)

4. Isocitrate:NADP+ Oxidoreductase (Decarboxylating) Ec:1.1.1.42 (r0422)
   Isocitrate + Nicotinamide adenine dinucleotide phosphate <=> oxalatosuccinate(3-) + proton + Nicotinamide adenine dinucleotide phosphate - reduced  (cytosol)
   Genes: WCK_RS13805

5. Oxalosuccinate:NADP+ Oxidoreductase (Decarboxylating) Ec:1.1.1.42 (r0082)
   oxalatosuccinate(3-) + proton => 2-Oxoglutarate + Carbon dioxide  (cytosol)
   Genes: WCK_RS13805